AGORA2 Methyloversatilis universalis FAM5: Ubiquinone and other terpenoid-quinone biosynthesis
Organism: Methyloversatilis universalis FAM5
21 reactions and 15 genes.
Reactions are grouped by the subsystem they have in other AGORA2 strains.

1. oxidoreductase (2OMMBOX), EC 1.14.13.-
   2-Octaprenyl-3-methyl-6-methoxy-1,4-benzoquinone + NADPH + O2 -> H2O + NADP+ + 2-Octaprenyl-3-methyl-5-hydroxy-6-methoxy-1,4-benzoquinone  (cytoplasm)
   Genes: 1000565.3.2713_16.peg

2. 3-demethylubiquinone-9 3-o-methyltransferase (DMQMT2), EC 2.1.1.64
   S-Adenosyl-L-methionine + 2-Octaprenyl-3-methyl-5-hydroxy-6-methoxy-1,4-benzoquinone <-> S-Adenosyl-L-homocysteine + Ubiquinone-8  (cytoplasm)
   Genes: 1000565.3.2551_11.peg or 1000565.3.2551_11.peg

3. S-adenosylmethione:2-demthylmenaquinone methyltransferase (menaquinone 8) (AMMQT8r)
   2-Demethylmenaquinone 8 + S-Adenosyl-L-methionine <-> S-Adenosyl-L-homocysteine + H+ + Menaquinone 8  (cytoplasm)
   Genes: 1000565.3.3159.peg

4. 2-heptaprenyl-1,4-naphthoquinone methyltransferase (EC 2.1.1.163) (PHYQS), EC 2.1.1.-
   S-Adenosyl-L-methionine + Demethylphylloquinone <-> S-Adenosyl-L-homocysteine + H+ + phylloquinone  (cytoplasm)
   Genes: g.3.peg.2161

5. Chorismate pyruvate lyase (CHRPL), EC 4.1.3.40
   chorismate -> 4-hydroxybenzoate + Pyruvate  (cytoplasm)
   Genes: 1000565.3.3596_1.peg

6. Hydroxybenzoate octaprenyltransferase (HBZOPT), EC 2.5.1.39
   4-hydroxybenzoate + all-trans-Octaprenyl diphosphate -> 3-Octaprenyl-4-hydroxybenzoate + Diphosphate  (cytoplasm)
   Genes: 1000565.3.3597_4.peg

7. Octaprenyl-hydroxybenzoate decarboxylase (OPHBDC), EC 4.1.1.-
   3-Octaprenyl-4-hydroxybenzoate + H+ -> 2-Octaprenylphenol + CO2  (cytoplasm)
   Genes: 1000565.3.3607_6.peg

8. R04987 (NOPHMO), EC 1.14.13.-
   2-Octaprenylphenol + H+ + NADPH + O2 -> 2-Octaprenyl-6-hydroxyphenol + H2O + NADP+  (cytoplasm)
   Genes: 1000565.3.3448.peg

9. 2-octaprenyl-6-hydroxyphenol methylase (OHPHM), EC 2.1.1.222, 2.1.1.64
   2-Octaprenyl-6-hydroxyphenol + S-Adenosyl-L-methionine -> 2-Octaprenyl-6-methoxyphenol + S-Adenosyl-L-homocysteine + H+  (cytoplasm)
   Genes: 1000565.3.2551_11.peg or 1000565.3.2551_11.peg

10. 2-octaprenyl-6-methoxyphenol hydroxylase (2OMPHH), EC 1.14.13.-
   2-Octaprenyl-6-methoxyphenol + O2 -> 2-Octaprenyl-6-methoxy-1,4-benzoquinone + H2O  (cytoplasm)
   Genes: 1000565.3.3632.peg

11. 2-octaprenyl-6-methoxyphenol hydroxylase (OMPHHX)
   2-Octaprenyl-6-methoxyphenol + 0.5 O2 -> 2-Octaprenyl-6-methoxy-1,4-benzoquinol  (cytoplasm)
   Genes: 1000565.3.peg.3632

12. 2-Octaprenyl-6-methoxy-benzoquinol methylase (OMBZLM), EC 2.1.1.201
   2-Octaprenyl-6-methoxy-1,4-benzoquinol + S-Adenosyl-L-methionine -> 2-Octaprenyl-3-methyl-6-methoxy- 1,4-benzoquinol + S-Adenosyl-L-homocysteine + H+  (cytoplasm)
   Genes: 1000565.3.peg.3159

13. 2-Octaprenyl-3-methyl-6-methoxy-1,4-benzoquinol hydroxylase (OMMBLHX)
   2-Octaprenyl-3-methyl-6-methoxy- 1,4-benzoquinol + 0.5 O2 -> 2-Octaprenyl-3-methyl-5-hydroxy-6-methoxy-1,4-benzoquinol  (cytoplasm)
   Genes: 1000565.3.peg.3448

14. 3-Dimethylubiquinonol 3-methyltransferase (DMQMT), EC 2.1.1.64
   2-Octaprenyl-3-methyl-5-hydroxy-6-methoxy-1,4-benzoquinol + S-Adenosyl-L-methionine -> S-Adenosyl-L-homocysteine + H+ + Ubiquinol-8  (cytoplasm)
   Genes: 1000565.3.peg.2551

15. 2-Octaprenyl-3-methyl-6-methoxy-1,4-benzoquinol hydroxylase (anaerobic) (OMMBLHX3), EC 1.14.13.-
   2-Octaprenyl-3-methyl-6-methoxy- 1,4-benzoquinol + 2 ATP + 3 H2O + NAD+ -> 2-Octaprenyl-3-methyl-5-hydroxy-6-methoxy-1,4-benzoquinol + 2 ADP + 3 H+ + NADH + 2 phosphate  (cytoplasm)

16. 2-octaprenyl-6-methoxyphenol hydroxylase (anaerobic) (OMPHHX3), EC 1.14.13.-
   2-Octaprenyl-6-methoxyphenol + 2 ATP + 3 H2O + NAD+ -> 2-Octaprenyl-6-methoxy-1,4-benzoquinol + 2 ADP + 3 H+ + NADH + 2 phosphate  (cytoplasm)

17. 2-Octaprenylphenol hydroxylase (OPHHX)
   2-Octaprenylphenol + 0.5 O2 -> 2-Octaprenyl-6-hydroxyphenol  (cytoplasm)
   Genes: 1000565.3.peg.3098

18. 2-Octaprenylphenol hydroxylase (anaerobic) (OPHHX3)
   2-Octaprenylphenol + 2 ATP + 3 H2O + NAD+ -> 2-Octaprenyl-6-hydroxyphenol + 2 ADP + 3 H+ + NADH + 2 phosphate  (cytoplasm)

19. 1,4-dihydroxy-2-naphthoate octaprenyltransferase (EC 2.5.1.74) (DHNAOPT)
   1,4-Dihydroxy-2-naphthoate + Phytyl diphosphate <-> CO2 + Demethylphylloquinone + H+ + Diphosphate  (cytoplasm)
   Genes: g.3.peg.581

20. 1,4-dihydroxy-2-naphthoate octaprenyltransferase (DHNAOT4), EC 2.5.1.74
   1,4-Dihydroxy-2-naphthoate + H+ + all-trans-Octaprenyl diphosphate -> 2-Demethylmenaquinol 8 + CO2 + Diphosphate  (cytoplasm)
   Genes: g.3.peg.581

21. S-adenosylmethione:2-demthylmenaquinole methyltransferase (menaquinone 8) (AMMQLT8), EC 2.1.1.163
   2-Demethylmenaquinol 8 + S-Adenosyl-L-methionine -> S-Adenosyl-L-homocysteine + H+ + Menaquinol 8  (cytoplasm)
   Genes: 1000565.3.peg.3159